AGORA2 uncultured Blautia sp ERR1022472: Glycine, serine, alanine, and threonine metabolism
Organism: uncultured Blautia sp ERR1022472
13 reactions and 17 genes.

1. aspartate kinase, irreversible
   L-aspartate + ATP => 4-Phospho-L-aspartate + ADP  (cytosol)
   Genes: uncultured_Blautia_sp_ERR1022472.RAST.CDS.2040 or uncultured_Blautia_sp_ERR1022472.RAST.CDS.515

2. aspartate-semialdehyde dehydrogenase, EC 1.2.1.11
   L-Aspartate 4-semialdehyde + NADP+ + phosphate <=> 4-Phospho-L-aspartate + H+ + NADPH  (cytosol)
   Genes: uncultured_Blautia_sp_ERR1022472.RAST.CDS.1643
   MetaNetX MNXR832

3. choline dehydrogenase, EC 1.1.1.-, 1.1.1.1
   Choline + NAD+ => betaine aldehyde + H+ + NADH  (cytosol)
   Genes: uncultured_Blautia_sp_ERR1022472.RAST.CDS.2119 or uncultured_Blautia_sp_ERR1022472.RAST.CDS.139 or uncultured_Blautia_sp_ERR1022472.RAST.CDS.3457
   Rhea 33054; KEGG R08557; MetaNetX MNXR96697

4. homoserine dehydrogenase (NADH), EC 1.1.1.3
   L-homoserine + NAD+ <=> L-Aspartate 4-semialdehyde + H+ + NADH  (cytosol)
   Genes: uncultured_Blautia_sp_ERR1022472.RAST.CDS.514 or uncultured_Blautia_sp_ERR1022472.RAST.CDS.2916
   MetaNetX MNXR3044

5. homoserine dehydrogenase (NADPH), EC 1.1.1.3
   L-homoserine + NADP+ <=> L-Aspartate 4-semialdehyde + H+ + NADPH  (cytosol)
   Genes: uncultured_Blautia_sp_ERR1022472.RAST.CDS.514 or uncultured_Blautia_sp_ERR1022472.RAST.CDS.2916
   MetaNetX MNXR3045

6. homoserine kinase, EC 2.7.1.39
   ATP + L-homoserine => ADP + H+ + O-phosphonato-L-homoserine(2-)  (cytosol)
   Genes: uncultured_Blautia_sp_ERR1022472.RAST.CDS.2134
   Rhea 13988; KEGG R01771; MetaNetX MNXR100737

7. Threonine Synthase, EC 4.2.3.1
   H2O + O-phosphonato-L-homoserine(2-) => phosphate + L-threonine  (cytosol)
   Genes: uncultured_Blautia_sp_ERR1022472.RAST.CDS.2265
   KEGG R01466; MetaNetX MNXR104846

8. Threonine aldolase
   L-threonine => Acetaldehyde + Glycine  (cytosol)
   Genes: uncultured_Blautia_sp_ERR1022472.RAST.CDS.906

9. L-threonine dehydrogenase, EC 1.1.1.103
   NAD+ + L-threonine => L-2-amino-3-oxobutanoic acid + H+ + NADH  (cytosol)
   Genes: uncultured_Blautia_sp_ERR1022472.RAST.CDS.3047
   MetaNetX MNXR69968

10. L-Threonine Deaminase, EC 4.3.1.19
   L-threonine => 2-Oxobutanoate + Ammonium  (cytosol)
   Genes: uncultured_Blautia_sp_ERR1022472.RAST.CDS.1488
   KEGG R00996; MetaNetX MNXR104714

11. 3-Phospho-D-glycerateNAD+ 2-oxidoreductase, EC 1.1.1.95
   3-Phospho-D-glycerate + NAD+ <=> 3-phosphonatooxypyruvate(3-) + H+ + NADH  (cytosol)
   Genes: uncultured_Blautia_sp_ERR1022472.RAST.CDS.1164 or uncultured_Blautia_sp_ERR1022472.RAST.CDS.336 or uncultured_Blautia_sp_ERR1022472.RAST.CDS.3262
   MetaNetX MNXR4184

12. Phosphoserine Transaminase, EC 2.6.1.52
   3-phosphonatooxypyruvate(3-) + L-glutamate => 2-Oxoglutarate + O-Phospho-L-serine  (cytosol)
   Genes: uncultured_Blautia_sp_ERR1022472.RAST.CDS.1165
   Rhea 14332; KEGG R04173; MetaNetX MNXR103225

13. L-allo-Threonine Aldolase
   L-Allo-threonine => Acetaldehyde + Glycine  (cytosol)
   Genes: uncultured_Blautia_sp_ERR1022472.RAST.CDS.906